NAD metabolism in Enterococcus faecalis B2670
Subsystem of AGORA2 Enterococcus faecalis B2670, a genome-scale metabolic model of Enterococcus faecalis B2670, version 2.01. It holds 11 reactions and 9 genes.

1. NAD Kinase (NADK), EC 2.7.1.23
   ATP + NAD+ → ADP + H+ + NADP+  (cytosol)
   Genes: SOG_RS15165

2. NAD kinase (dTTP) (NADK2), EC 2.7.1.23
   dTTP + NAD+ → dTDP + H+ + NADP+  (cytosol)
   Genes: SOG_RS15165

3. NADH peroxidase (NPR)
   Hydrogen peroxide + H+ + NADH → 2 H2O + NAD+  (cytosol)
   Genes: SOG_RS12055

4. Purine-Nucleoside Phosphorylase (PNP), EC 2.4.2.-, 2.4.2.1
   phosphate + N-Ribosylnicotinamide ⇌ H+ + Nicotinamide + alpha-D-Ribose 1-phosphate  (cytosol)
   Genes: (SOG_RS04880 or SOG_RS04885) or SOG_RS04880

5. nicotinamidase (NNAM), EC 3.5.1.19
   H2O + Nicotinamide → Nicotinate + Ammonium  (cytosol)
   Genes: SOG_RS17950

6. NAPRTase (NAPRT), EC 2.4.2.11
   H+ + Nicotinate + 5-Phospho-alpha-D-ribose 1-diphosphate → Nicotinate D-ribonucleotide + Diphosphate  (cytosol)
   Genes: SOG_RS14965

7. Nicotinate-Nucleotide Adenylyltransferase (NNATr), EC 2.7.7.1, 2.7.7.18
   ATP + H+ + Nicotinate D-ribonucleotide → Deamino-NAD+ + Diphosphate  (cytosol)
   Genes: 1157387.3.2638_4.peg

8. NAD synthase (nh3) (NADS1), EC 6.3.1.5, 6.3.5.1
   ATP + Deamino-NAD+ + Ammonium → AMP + H+ + NAD+ + Diphosphate  (cytosol)
   Genes: 1157387.3.2410.peg

9. Nicotinate-nucleotide dimethylbenzimidazole phosphoribosyltransferase (NNDMBRT), EC 2.4.2.21
   5,6-Dimethylbenzimidazole + Nicotinate D-ribonucleotide → N1-(5-Phospho-alpha-D-ribosyl)-5,6-dimethylbenzimidazole + H+ + Nicotinate  (cytosol)

10. nucleotide phosphatase (NP1_r), EC 2.4.2.1
   H+ + Nicotinate + alpha-D-Ribose 1-phosphate ⇌ Nicotinate D-ribonucleoside + phosphate  (cytosol)
   Genes: SOG_RS04880 or SOG_RS04885

11. Nicotinate D-Ribonucleotide Phosphohydrolase (NT5C), EC 3.1.3.-, 3.1.3.5
   H2O + Nicotinate D-ribonucleotide → Nicotinate D-ribonucleoside + phosphate  (cytosol)
   Genes: SOG_RS04505

Genes: SOG_RS15165, 1157387.3.2410.peg, SOG_RS14965, SOG_RS17950, 1157387.3.2638_4.peg, SOG_RS04880, SOG_RS04885, SOG_RS12055, SOG_RS04505